A KEGG organism pathway
Organism: Bifidobacterium catenulatum subsp. puerorum PV20-2 (Prokaryotes > Bacteria > Actinomycetota > Bifidobacterium)
The steps and any description are KEGG's general ones. This genome's genes are matched to them by orthology.
Only part of this genome's gene assignments is listed here.

Reactions
* D-Glyceraldehyde 3-phosphate <=> Glycerone phosphate (R01015, EC 5.3.1.1). Catalysed by triosephosphate isomerase (TIM): AH68_05650.
* L-Fuconate => 2-Dehydro-3-deoxy-L-fuconate. L-Fuconate <=> 2-Dehydro-3-deoxy-L-fuconate + H2O (R03688, EC 4.2.1.68). Catalysed by L-fuconate dehydratase: AH68_10240.

The pathway described above: Fructose and mannose metabolism - Bifidobacterium catenulatum subsp. puerorum PV20-2
KEGG pathway bka00051
Class: Metabolism > Carbohydrate metabolism
